Adenine and Adenosine Salvage II (SMP0646417, PW686762)

Organism: Escherichia coli (strain ATCC 8739 / DSM 1576 / Crooks)
Category: Metabolite Pathway / Metabolic
Propagated by homology from SMP0002083

Description:
The salvage of adenine begins with adenine being transporter into the cytosol through a adeP hydrogen symporter. Once in the cytosol adenine is degraded by reacting with a ribose-1-phosphate through an adenosine phosphorylase resulting in the release of a phosphate and adenosine. Adenosine is then deaminated by reacting with water, a hydrogen ion and an adenosine deaminase resulting in the release of an ammonium and a inosine . Inosine can then be phosphorylated through an ATP driven inosine kinase resulting in the release of an ADP, a hydrogen ion and a IMP

References:
PMID 1714590, PMID 7610040, PMID 9278503, PMID 1998686, PMID 9097039, PMID 7721718, PMID 7665468, PMID 7686882, PMID 16738553